MEint1953 (celawson87/reverseEcology): Cysteine and methionine metabolism
Organism: an organism or community that the file does not name
8 reactions and 7 genes.
The model file names no subsystems; reactions are grouped by the subsystem or pathway that their identifiers have in BiGG, VMH, KEGG or MetaCyc, so a group may be only a fragment of its pathway.

- O-Acetyl-L-homoserine + H2S => H+ + Acetate + Homocysteine in the cytosol. O-Acetyl-L-homoserine acetate-lyase (adding methanethiol) (EC 2.5.1.49, 4.2.99.10), encoded by MEint1953_CDS_2290.
- 5-Methyltetrahydrofolate + Homocysteine <=> L-Methionine + Tetrahydrofolate in the cytosol. 5-Methyltetrahydrofolate:L-homocysteine S-methyltransferase (EC 2.1.1.13), encoded by MEint1953_CDS_2661.
- L-Methionine + H2O + ATP => S-Adenosyl-L-methionine + PPi + Phosphate in the cytosol. ATP:L-methione S-adenosyltransferase (EC 2.5.1.6), encoded by MEint1953_CDS_4610.
- trdox + H2O + L-Methionine <=> trdrd + L-Methionine S-oxide in the cytosol. L-methionine:oxidized-thioredoxin S-oxidoreductase (EC 1.8.4.13, 1.8.4.14), encoded by MEint1953_CDS_2601.
- H2S2O3 + trdrd + O-Acetyl-L-homoserine => Homocysteine + trdox + Sulfite + Acetate in the cytosol. O-Acetyl-L-homoserine acetate-lyase (adding methanethiol), encoded by MEint1953_CDS_2290.
- H2O + S-Adenosyl-homocysteine <=> Adenosine + Homocysteine in the cytosol. S-Adenosyl-L-homocysteine hydrolase (EC 3.3.1.1), encoded by MEint1953_CDS_2451 or MEint1953_CDS_2238.
- O-Acetyl-L-serine + H2S => H+ + Acetate + L-Cysteine in the cytosol. O3-Acetyl-L-serine acetate-lyase (adding hydrogen sulfide) (EC 2.5.1.47, 2.5.1.65), encoded by MEint1953_CDS_2713.
- O-Succinyl-L-homoserine + H2S => H+ + Succinate + Homocysteine in the cytosol. O-Succinyl-L-homoserine succinate-lyase (adding cysteine) (EC 2.5.1.-, 2.5.1.48), encoded by MEint1953_CDS_2290.

Genes: MEint1953_CDS_2290, MEint1953_CDS_2713, MEint1953_CDS_2661, MEint1953_CDS_4610, MEint1953_CDS_2451, MEint1953_CDS_2238, MEint1953_CDS_2601